Keratan sulfate degradation in Homo sapiens
Subsystem of blankName (saracardoso/Metabolic_Models), a genome-scale metabolic model of Homo sapiens. It holds 76 reactions and 13 genes.

1. MAR07373, EC 3.2.1.51
   H2O + keratan sulfate I -> 6-deoxy-L-galactose + keratan sulfate I, degradation product 1  (extracellular)
   Genes: FUCA2 or FUCA1
   MetaNetX MNXR99685 Closed in the default model.

2. MAR07375, EC 3.2.1.51
   H2O + keratan sulfate I -> 6-deoxy-L-galactose + keratan sulfate I, degradation product 1  (lysosome)
   Genes: FUCA2 or FUCA1
   MetaNetX MNXR99685

3. MAR07376, EC 3.5.1.26
   H2O + keratan sulfate I, degradation product 1 -> [protein]-L-asparagine + keratan sulfate I, degradation product 2  (lysosome)
   Genes: AGA
   MetaNetX MNXR100044

4. MAR07377, EC 3.2.1.96
   H2O + keratan sulfate I, degradation product 2 -> keratan sulfate I, degradation product 3 + N-acetylglucosamine  (lysosome)
   Genes: ENGASE
   MetaNetX MNXR97921

5. MAR07378, EC 3.1.6.4, 3.2.1.18, 3.2.1.23, 3.4.16.5
   H2O + keratan sulfate I, degradation product 3 -> keratan sulfate I, degradation product 4 + N-acetylneuraminate  (lysosome)
   Genes: CTSA and GALNS and GLB1 and NEU1
   MetaNetX MNXR104386

6. MAR07379, EC 3.1.6.4, 3.2.1.18, 3.2.1.23, 3.4.16.5
   H2O + keratan sulfate I, degradation product 4 -> H+ + keratan sulfate I, degradation product 5 + sulfate  (lysosome)
   Genes: CTSA and GALNS and GLB1 and NEU1
   MetaNetX MNXR104209

7. MAR07380, EC 3.1.6.4, 3.2.1.18, 3.2.1.23, 3.4.16.5
   2 H2O + keratan sulfate I, degradation product 5 -> 2 galactose + keratan sulfate I, degradation product 6  (lysosome)
   Genes: CTSA and GALNS and GLB1 and NEU1
   MetaNetX MNXR99946

8. MAR07381, EC 3.1.6.14
   H2O + keratan sulfate I, degradation product 6 -> H+ + keratan sulfate I, degradation product 7 + sulfate  (lysosome)
   Genes: GNS
   MetaNetX MNXR104210

9. MAR07383, EC 3.2.1.52
   2 H2O + keratan sulfate I, degradation product 7 -> keratan sulfate I, degradation product 8 + 2 N-acetylglucosamine  (lysosome)
   Genes: HEXB or HEXD or HEXA
   MetaNetX MNXR101809

10. MAR07384, EC 3.1.6.4, 3.2.1.18, 3.2.1.23, 3.4.16.5
   H2O + keratan sulfate I, degradation product 8 -> galactose + keratan sulfate I, degradation product 9  (lysosome)
   Genes: CTSA and GALNS and GLB1 and NEU1
   MetaNetX MNXR99947

11. MAR07385, EC 3.1.6.14
   H2O + keratan sulfate I, degradation product 9 -> H+ + keratan sulfate I, degradation product 10 + sulfate  (lysosome)
   Genes: GNS
   MetaNetX MNXR104211

12. MAR07386, EC 3.2.1.52
   H2O + keratan sulfate I, degradation product 10 -> keratan sulfate I, degradation product 11 + N-acetylglucosamine  (lysosome)
   Genes: HEXB or HEXD or HEXA
   MetaNetX MNXR101810

13. MAR07388, EC 3.1.6.4, 3.2.1.18, 3.2.1.23, 3.4.16.5
   H2O + keratan sulfate I, degradation product 11 -> galactose + keratan sulfate I, degradation product 12  (lysosome)
   Genes: CTSA and GALNS and GLB1 and NEU1
   MetaNetX MNXR99948

14. MAR07389, EC 3.1.6.14
   H2O + keratan sulfate I, degradation product 12 -> H+ + keratan sulfate I, degradation product 13 + sulfate  (lysosome)
   Genes: GNS
   MetaNetX MNXR104212

15. MAR07390, EC 3.2.1.52
   H2O + keratan sulfate I, degradation product 13 -> keratan sulfate I, degradation product 14 + N-acetylglucosamine  (lysosome)
   Genes: HEXB or HEXD or HEXA
   MetaNetX MNXR101811

16. MAR07392, EC 3.1.6.4, 3.2.1.18, 3.2.1.23, 3.4.16.5
   H2O + keratan sulfate I, degradation product 14 -> galactose + keratan sulfate I, degradation product 15  (lysosome)
   Genes: CTSA and GALNS and GLB1 and NEU1
   MetaNetX MNXR99949

17. MAR07393, EC 3.1.6.14
   H2O + keratan sulfate I, degradation product 15 -> H+ + keratan sulfate I, degradation product 16 + sulfate  (lysosome)
   Genes: GNS
   MetaNetX MNXR104213

18. MAR07394, EC 3.2.1.52
   H2O + keratan sulfate I, degradation product 16 -> keratan sulfate I, degradation product 17 + N-acetylglucosamine  (lysosome)
   Genes: HEXB or HEXD or HEXA
   MetaNetX MNXR101812

19. MAR07396, EC 3.1.6.4, 3.2.1.18, 3.2.1.23, 3.4.16.5
   H2O + keratan sulfate I, degradation product 17 -> galactose + keratan sulfate I, degradation product 18  (lysosome)
   Genes: CTSA and GALNS and GLB1 and NEU1
   MetaNetX MNXR99950

20. MAR07397, EC 3.1.6.14
   H2O + keratan sulfate I, degradation product 18 -> H+ + keratan sulfate I, degradation product 19 + sulfate  (lysosome)
   Genes: GNS
   MetaNetX MNXR104214

21. MAR07399, EC 3.2.1.52
   H2O + keratan sulfate I, degradation product 19 -> keratan sulfate I, degradation product 20 + N-acetylglucosamine  (lysosome)
   Genes: HEXB or HEXD or HEXA
   MetaNetX MNXR101813

22. MAR07400, EC 3.1.6.4, 3.2.1.18, 3.2.1.23, 3.4.16.5
   H2O + keratan sulfate I, degradation product 20 -> galactose + keratan sulfate I, degradation product 21  (lysosome)
   Genes: CTSA and GALNS and GLB1 and NEU1
   MetaNetX MNXR99951

23. MAR07401, EC 3.1.6.14
   H2O + keratan sulfate I, degradation product 21 -> H+ + keratan sulfate I, degradation product 22 + sulfate  (lysosome)
   Genes: GNS
   MetaNetX MNXR104215

24. MAR07402, EC 3.2.1.52
   H2O + keratan sulfate I, degradation product 22 -> keratan sulfate I, degradation product 23 + N-acetylglucosamine  (lysosome)
   Genes: HEXB or HEXD or HEXA
   MetaNetX MNXR101814

25. MAR07404, EC 3.1.6.4, 3.2.1.18, 3.2.1.23, 3.4.16.5
   H2O + keratan sulfate I, degradation product 23 -> galactose + keratan sulfate I, degradation product 24  (lysosome)
   Genes: CTSA and GALNS and GLB1 and NEU1
   MetaNetX MNXR99952

26. MAR07405, EC 3.1.6.14
   H2O + keratan sulfate I, degradation product 24 -> H+ + keratan sulfate I, degradation product 25 + sulfate  (lysosome)
   Genes: GNS
   MetaNetX MNXR104216

27. MAR07406, EC 3.2.1.52
   H2O + keratan sulfate I, degradation product 25 -> keratan sulfate I, degradation product 26 + N-acetylglucosamine  (lysosome)
   Genes: HEXB or HEXD or HEXA
   MetaNetX MNXR101815

28. MAR07408, EC 3.1.6.4, 3.2.1.18, 3.2.1.23, 3.4.16.5
   H2O + keratan sulfate I, degradation product 26 -> galactose + keratan sulfate I, degradation product 27  (lysosome)
   Genes: CTSA and GALNS and GLB1 and NEU1
   MetaNetX MNXR99934

29. MAR07409, EC 3.1.6.14
   H2O + keratan sulfate I, degradation product 27 -> H+ + keratan sulfate I, degradation product 28 + sulfate  (lysosome)
   Genes: GNS
   MetaNetX MNXR104217

30. MAR07410, EC 3.2.1.52
   H2O + keratan sulfate I, degradation product 28 -> keratan sulfate I, degradation product 29 + N-acetylglucosamine  (lysosome)
   Genes: HEXB or HEXD or HEXA
   MetaNetX MNXR101816

31. MAR07412, EC 3.1.6.4, 3.2.1.18, 3.2.1.23, 3.4.16.5
   H2O + keratan sulfate I, degradation product 29 -> galactose + keratan sulfate I, degradation product 30  (lysosome)
   Genes: CTSA and GALNS and GLB1 and NEU1
   MetaNetX MNXR99935

32. MAR07413, EC 3.1.6.14
   H2O + keratan sulfate I, degradation product 30 -> H+ + keratan sulfate I, degradation product 31 + sulfate  (lysosome)
   Genes: GNS
   MetaNetX MNXR104218

33. MAR07414, EC 3.2.1.52
   H2O + keratan sulfate I, degradation product 31 -> keratan sulfate I, degradation product 32 + N-acetylglucosamine  (lysosome)
   Genes: HEXB or HEXD or HEXA
   MetaNetX MNXR101817

34. MAR07416, EC 3.1.6.4, 3.2.1.18, 3.2.1.23, 3.4.16.5
   H2O + keratan sulfate I, degradation product 32 -> galactose + keratan sulfate I, degradation product 33  (lysosome)
   Genes: CTSA and GALNS and GLB1 and NEU1
   MetaNetX MNXR99936

35. MAR07417, EC 3.1.6.14
   H2O + keratan sulfate I, degradation product 33 -> H+ + keratan sulfate I, degradation product 34 + sulfate  (lysosome)
   Genes: GNS
   MetaNetX MNXR104220

36. MAR07419, EC 3.2.1.52
   H2O + keratan sulfate I, degradation product 34 -> keratan sulfate I, degradation product 35 + N-acetylglucosamine  (lysosome)
   Genes: HEXB or HEXD or HEXA
   MetaNetX MNXR101818

37. MAR07420, EC 3.1.6.4, 3.2.1.18, 3.2.1.23, 3.4.16.5
   H2O + keratan sulfate I, degradation product 35 -> galactose + keratan sulfate I, degradation product 36  (lysosome)
   Genes: CTSA and GALNS and GLB1 and NEU1
   MetaNetX MNXR99937

38. MAR07421, EC 3.1.6.14
   H2O + keratan sulfate I, degradation product 36 -> H+ + keratan sulfate I, degradation product 37 + sulfate  (lysosome)
   Genes: GNS
   MetaNetX MNXR104221

39. MAR07422, EC 3.2.1.52
   H2O + keratan sulfate I, degradation product 37 -> keratan sulfate I, degradation product 38 + N-acetylglucosamine  (lysosome)
   Genes: HEXB or HEXD or HEXA
   MetaNetX MNXR101820

40. MAR07424, EC 3.1.6.4, 3.2.1.18, 3.2.1.23, 3.4.16.5
   H2O + keratan sulfate I, degradation product 38 -> galactose + keratan sulfate I, degradation product 39  (lysosome)
   Genes: CTSA and GALNS and GLB1 and NEU1
   MetaNetX MNXR99938

41. MAR07425, EC 3.2.1.52
   H2O + keratan sulfate I, degradation product 39 -> keratan sulfate I, degradation product 40 + N-acetylglucosamine  (lysosome)
   Genes: HEXB or HEXD or HEXA
   MetaNetX MNXR101821

42. MAR07426, EC 3.1.6.4, 3.2.1.18, 3.2.1.23, 3.4.16.5
   H2O + keratan sulfate I, degradation product 40 -> galactose + keratan sulfate I, degradation product 41  (lysosome)
   Genes: CTSA and GALNS and GLB1 and NEU1
   MetaNetX MNXR99939

43. MAR07427, EC 3.2.1.52
   H2O + keratan sulfate I, degradation product 41 -> (alpha-D-mannosyl)2-beta-D-mannosyl-N-acetylglucosamine + N-acetylglucosamine  (lysosome)
   Genes: HEXB or HEXD or HEXA
   MetaNetX MNXR101822

44. MAR07423, EC 3.2.1.52
   2 H2O + keratan sulfate I, degradation product 36 -> H+ + keratan sulfate I, degradation product 38 + N-acetylglucosamine + sulfate  (lysosome)
   Genes: HEXB or HEXD or HEXA
   MetaNetX MNXR101845 Closed in the default model.

45. MAR07418, EC 3.2.1.52
   2 H2O + keratan sulfate I, degradation product 33 -> H+ + keratan sulfate I, degradation product 35 + N-acetylglucosamine + sulfate  (lysosome)
   Genes: HEXB or HEXD or HEXA
   MetaNetX MNXR101844 Closed in the default model.

46. MAR07415, EC 3.2.1.52
   2 H2O + keratan sulfate I, degradation product 30 -> H+ + keratan sulfate I, degradation product 32 + N-acetylglucosamine + sulfate  (lysosome)
   Genes: HEXB or HEXD or HEXA
   MetaNetX MNXR101843 Closed in the default model.

47. MAR07411, EC 3.2.1.52
   2 H2O + keratan sulfate I, degradation product 27 -> H+ + keratan sulfate I, degradation product 29 + N-acetylglucosamine + sulfate  (lysosome)
   Genes: HEXB or HEXD or HEXA
   MetaNetX MNXR101842 Closed in the default model.

48. MAR07407, EC 3.2.1.52
   2 H2O + keratan sulfate I, degradation product 24 -> H+ + keratan sulfate I, degradation product 26 + N-acetylglucosamine + sulfate  (lysosome)
   Genes: HEXB or HEXD or HEXA
   MetaNetX MNXR101841 Closed in the default model.

49. MAR07403, EC 3.2.1.52
   2 H2O + keratan sulfate I, degradation product 21 -> H+ + keratan sulfate I, degradation product 23 + N-acetylglucosamine + sulfate  (lysosome)
   Genes: HEXB or HEXD or HEXA
   MetaNetX MNXR101840 Closed in the default model.

50. MAR07398, EC 3.2.1.52
   2 H2O + keratan sulfate I, degradation product 18 -> H+ + keratan sulfate I, degradation product 20 + N-acetylglucosamine + sulfate  (lysosome)
   Genes: HEXB or HEXD or HEXA
   MetaNetX MNXR101839 Closed in the default model.

51. MAR07395, EC 3.2.1.52
   2 H2O + keratan sulfate I, degradation product 15 -> H+ + keratan sulfate I, degradation product 17 + N-acetylglucosamine + sulfate  (lysosome)
   Genes: HEXB or HEXD or HEXA
   MetaNetX MNXR101838 Closed in the default model.

52. MAR07391, EC 3.2.1.52
   2 H2O + keratan sulfate I, degradation product 12 -> H+ + keratan sulfate I, degradation product 14 + N-acetylglucosamine + sulfate  (lysosome)
   Genes: HEXB or HEXD or HEXA
   MetaNetX MNXR101837 Closed in the default model.

53. MAR07387, EC 3.2.1.52
   2 H2O + keratan sulfate I, degradation product 9 -> H+ + keratan sulfate I, degradation product 11 + N-acetylglucosamine + sulfate  (lysosome)
   Genes: HEXB or HEXD or HEXA
   MetaNetX MNXR101836 Closed in the default model.

54. MAR07382, EC 3.2.1.52
   3 H2O + keratan sulfate I, degradation product 6 -> H+ + keratan sulfate I, degradation product 8 + 2 N-acetylglucosamine + sulfate  (lysosome)
   Genes: HEXB or HEXD or HEXA
   MetaNetX MNXR101857 Closed in the default model.

55. MAR07455, EC 3.1.6.4, 3.2.1.18, 3.2.1.23, 3.4.16.5
   H2O + keratan sulfate II (core 2-linked) -> keratan sulfate II (core 2-linked), degradation product 1 + N-acetylneuraminate  (lysosome)
   Genes: CTSA and GALNS and GLB1 and NEU1
   MetaNetX MNXR104387

56. MAR07456, EC 3.1.6.4, 3.2.1.18, 3.2.1.23, 3.4.16.5
   H2O + keratan sulfate II (core 2-linked), degradation product 1 -> H+ + keratan sulfate II (core 2-linked), degradation product 2 + sulfate  (lysosome)
   Genes: CTSA and GALNS and GLB1 and NEU1
   MetaNetX MNXR104222

57. MAR07457, EC 3.1.6.4, 3.2.1.18, 3.2.1.23, 3.4.16.5
   2 H2O + keratan sulfate II (core 2-linked), degradation product 2 -> 2 galactose + keratan sulfate II (core 2-linked), degradation product 3  (lysosome)
   Genes: CTSA and GALNS and GLB1 and NEU1
   MetaNetX MNXR99940

58. MAR07458, EC 3.1.6.14
   H2O + keratan sulfate II (core 2-linked), degradation product 3 -> H+ + keratan sulfate II (core 2-linked), degradation product 4 + sulfate  (lysosome)
   Genes: GNS
   MetaNetX MNXR104223

59. MAR07460, EC 3.2.1.52
   H2O + keratan sulfate II (core 2-linked), degradation product 4 -> keratan sulfate II (core 2-linked), degradation product 5 + N-acetylglucosamine  (lysosome)
   Genes: HEXB or HEXD or HEXA
   MetaNetX MNXR101823

60. MAR07461, EC 3.1.6.4, 3.2.1.18, 3.2.1.23, 3.4.16.5
   H2O + keratan sulfate II (core 2-linked), degradation product 5 -> galactose + keratan sulfate II (core 2-linked), degradation product 6  (lysosome)
   Genes: CTSA and GALNS and GLB1 and NEU1
   MetaNetX MNXR99941

61. MAR07462, EC 3.2.1.52
   2 H2O + keratan sulfate II (core 2-linked), degradation product 6 -> H+ + keratan sulfate II (core 2-linked), degradation product 8 + N-acetylglucosamine + sulfate  (lysosome)
   Genes: HEXB or HEXD or HEXA
   MetaNetX MNXR101848

62. MAR07465, EC 3.1.6.4, 3.2.1.18, 3.2.1.23, 3.4.16.5
   H2O + keratan sulfate II (core 2-linked), degradation product 8 -> galactose + keratan sulfate II (core 2-linked), degradation product 9  (lysosome)
   Genes: CTSA and GALNS and GLB1 and NEU1
   MetaNetX MNXR99942

63. MAR07466, EC 3.2.1.52
   H2O + keratan sulfate II (core 2-linked), degradation product 9 -> F1alpha + N-acetylglucosamine  (lysosome)
   Genes: HEXB or HEXD or HEXA
   MetaNetX MNXR101825

64. MAR07467, EC 3.1.6.4, 3.2.1.18, 3.2.1.23, 3.4.16.5
   F1alpha + H2O -> core 6 + galactose  (lysosome)
   Genes: CTSA and GALNS and GLB1 and NEU1
   MetaNetX MNXR99943

65. MAR07468
   core 6 + H2O -> N-acetylglucosamine + Tn-antigen  (lysosome)
   MetaNetX MNXR101903

66. MAR07469, EC 3.2.1.49
   H+ + Tn-antigen + UDP -> [protein]-L-serine + UDP-N-acetyl-D-galactosamine  (lysosome)
   Genes: NAGA
   MetaNetX MNXR100001

67. N-Acetylgalactosaminidase, Alpha- (MAR01524), EC 3.2.1.49
   H+ + Tn-antigen + UDP -> UDP-N-acetyl-D-galactosamine + Protein-Linked Serine Or Threonine Residue (O-Glycosylation Site)  (lysosome)
   Genes: NAGA
   Evidence: PMID 2174888, 2551294
   MetaNetX MNXR100001 Closed in the default model.

68. MAR07463, EC 3.1.6.14
   H2O + keratan sulfate II (core 2-linked), degradation product 6 -> H+ + keratan sulfate II (core 2-linked), degradation product 7 + sulfate  (lysosome)
   Genes: GNS
   MetaNetX MNXR104224

69. MAR07464, EC 3.2.1.52
   H2O + keratan sulfate II (core 2-linked), degradation product 7 -> keratan sulfate II (core 2-linked), degradation product 8 + N-acetylglucosamine  (lysosome)
   Genes: HEXB or HEXD or HEXA
   MetaNetX MNXR101824

70. MAR07459, EC 3.2.1.52
   2 H2O + keratan sulfate II (core 2-linked), degradation product 3 -> H+ + keratan sulfate II (core 2-linked), degradation product 5 + N-acetylglucosamine + sulfate  (lysosome)
   Genes: HEXB or HEXD or HEXA
   MetaNetX MNXR101847 Closed in the default model.

71. MAR07484, EC 3.1.6.4, 3.2.1.18, 3.2.1.23, 3.4.16.5
   H2O + keratan sulfate II (core 4-linked) -> keratan sulfate II (core 4-linked), degradation product 1 + N-acetylneuraminate  (lysosome)
   Genes: CTSA and GALNS and GLB1 and NEU1
   MetaNetX MNXR104388

72. MAR07485, EC 3.1.6.4, 3.2.1.18, 3.2.1.23, 3.4.16.5
   H2O + keratan sulfate II (core 4-linked), degradation product 1 -> H+ + keratan sulfate II (core 4-linked), degradation product 2 + sulfate  (lysosome)
   Genes: CTSA and GALNS and GLB1 and NEU1
   MetaNetX MNXR104225

73. MAR07486, EC 3.1.6.4, 3.2.1.18, 3.2.1.23, 3.4.16.5
   2 H2O + keratan sulfate II (core 4-linked), degradation product 2 -> 2 galactose + keratan sulfate II (core 4-linked), degradation product 3  (lysosome)
   Genes: CTSA and GALNS and GLB1 and NEU1
   MetaNetX MNXR99945

74. MAR07487, EC 3.1.6.14
   H2O + keratan sulfate II (core 4-linked), degradation product 3 -> H+ + keratan sulfate II (core 4-linked), degradation product 4 + sulfate  (lysosome)
   Genes: GNS
   MetaNetX MNXR104226

75. MAR07489, EC 3.2.1.52
   2 H2O + keratan sulfate II (core 4-linked), degradation product 4 -> keratan sulfate II (core 2-linked), degradation product 5 + 2 N-acetylglucosamine  (lysosome)
   Genes: HEXB or HEXD or HEXA
   MetaNetX MNXR101826

76. MAR07488, EC 3.2.1.52
   3 H2O + keratan sulfate II (core 4-linked), degradation product 3 -> H+ + keratan sulfate II (core 2-linked), degradation product 5 + 2 N-acetylglucosamine + sulfate  (lysosome)
   Genes: HEXB or HEXD or HEXA
   MetaNetX MNXR101849 Closed in the default model.

Genes: FUCA2, FUCA1, AGA, ENGASE, CTSA, GALNS, GLB1, NEU1, GNS, HEXB, HEXD, HEXA, NAGA